R. opacus model B (LBLQMM/RhodococcusGSM): Aromatic Compounds Degradation, Toluene Pathway
Organism: an organism or community that the file does not name
25 reactions and 11 genes.
The model file names no subsystems; reactions are grouped by the subsystem or pathway that their identifiers have in BiGG, VMH, KEGG or MetaCyc, so a group may be only a fragment of its pathway.

- O2 + Catechol => 2-Hydroxymuconate semialdehyde in the cytosol. Catechol 2 3 dioxygenase (EC 1.13.11.2), encoded by WP_005237880.1.
- H2O + NAD+ + 2-Hydroxymuconate semialdehyde => 3 H+ + NADH + 2-Hydroxymuconate in the cytosol. 2 Hydroxymuconate semialdehyde (EC 1.2.1.85), encoded by WP_005250165.1.
- 2-Hydroxymuconate <=> 4-oxalocrotonate in the cytosol. 4 oxalocrotonate tautomerase (EC 5.3.2.6), no gene assigned.
- H+ + 4-oxalocrotonate => CO2 + 2-Oxopent-4-enoate in the cytosol. 4 oxalocrotonate decarboxylase, encoded by WP_005238985.1.
- H2O + 2-Hydroxymuconate semialdehyde => Formate + 2 H+ + 2-Oxopent-4-enoate in the cytosol. 2 hydroxymuconic semi aldehyde (EC 3.7.1.9), encoded by WP_005245189.1.
- H+ + NADH + O2 + M-Xylene => H2O + NAD+ + 3-methylbenzyl alcohol in the cytosol. Toluene monooxygenase  pWW0 (EC 1.14.13.-, 1.14.13.), encoded by WP_025433214.1.
- NAD+ + 3-methylbenzyl alcohol => H+ + NADH + 3-Methylbenzaldehyde in the cytosol. Benzyl alcohol dehydrogenase (EC 1.1.1.21, 1.1.1.90), encoded by WP_025433317.1.
- H2O + NAD+ + 3-Methylbenzaldehyde => 2 H+ + NADH + M-toluate in the cytosol. Benzaldehyde dehydrogenase (EC 1.2.1.28, 1.2.1.3, 1.2.1.7), encoded by WP_005250914.1.
- H+ + NADH + O2 + M-toluate => NAD+ + 1,2-Dihydroxy-3-methylcyclohexa-3,5-dienecarboxylate in the cytosol. Benzoate 1 2 dioxygenase (EC 1.14.12.-, 1.14.12.10), encoded by WP_005251368.1 and WP_005251370.1.
- NAD+ + 1,2-Dihydroxy-3-methylcyclohexa-3,5-dienecarboxylate => CO2 + NADH + 3-Methylcatechol in the cytosol. 1 2 dihydrodihydroxybenzoate dehydrogenase (EC 1.3.1.-), encoded by WP_005251366.1.
- O2 + 3-Methylcatechol => H+ + 2-Hydroxy-6-keto-2,4-heptadienoate in the cytosol. Catechol 2 3 dioxygenase  m xylene (EC 1.13.11.-, 1.13.11.2, 1.13.11.39), encoded by WP_005237880.1.
- H2O + 2-Hydroxy-6-keto-2,4-heptadienoate => Acetate + H+ + 2-Oxopent-4-enoate in the cytosol. 2 hydroxymuconic semi aldehyde  m xylene (EC 3.7.1, 3.7.1.-), encoded by WP_005245189.1.
- H+ + NADH + O2 + P-methyltoluene => H2O + NAD+ + 4-methylbenzyl alcohol in the cytosol. Toluene monooxygenase  pWW0 (EC 1.14.13.-, 1.14.13.), encoded by WP_025433214.1.
- NAD+ + 4-methylbenzyl alcohol => H+ + NADH + P-methylbenzaldehyde in the cytosol. Benzyl alcohol dehydrogenase (EC 1.1.1.21, 1.1.1.90), encoded by WP_025433317.1.
- H2O + NAD+ + P-methylbenzaldehyde => 2 H+ + NADH + P-toluate in the cytosol. Benzaldehyde dehydrogenase (EC 1.2.1.28, 1.2.1.3, 1.2.1.7), encoded by WP_005250914.1.
- H+ + NADH + O2 + P-toluate => NAD+ + Cis-1,2-Dihydroxy-4-methylcyclohexa-3,5-diene-1-carboxylate in the cytosol. Benzoate 1 2 dioxygenase (EC 1.14.12.-, 1.14.12.10), encoded by WP_005251368.1 and WP_005251370.1.
- NAD+ + Cis-1,2-Dihydroxy-4-methylcyclohexa-3,5-diene-1-carboxylate => CO2 + NADH + 4-Methylcatechol in the cytosol. 1 2 dihydrodihydroxybenzoate dehydrogenase (EC 1.3.1.67), encoded by WP_005251366.1.
- O2 + 4-Methylcatechol => H+ + 2-Hydroxy-5-methyl-cis,cis-muconic semialdehyde in the cytosol. Catechol 2 3 dioxygenase (EC 1.13.11.2), encoded by WP_005237880.1.
- H2O + NAD+ + 2-Hydroxy-5-methyl-cis,cis-muconic semialdehyde => 2 H+ + NADH + 2-Hydroxy-5-methyl-cis,cis-muconate in the cytosol. 2 Hydroxymuconate semialdehyde (EC 1.2.1.32, 1.2.1.85), encoded by WP_005250165.1.
- 2-Hydroxy-5-methyl-cis,cis-muconate <=> 2-oxo-5-methyl-cis-muconate in the cytosol. 4 oxalocrotonate tautomerase  pXylene (EC 5.3.2.6), no gene assigned.
- H+ + 2-oxo-5-methyl-cis-muconate => CO2 + 2-Hydroxy-cis-hex-2,4-dienoate in the cytosol. 4 oxalocrotonate decarboxylase p xylene (EC 4.1.1.77), encoded by WP_005238985.1.
- H2O + 2-Hydroxy-cis-hex-2,4-dienoate => 4-Hydroxy-2-oxohexanoic acid in the cytosol. 2 oxopent 4 enoate hydratase p xylene (EC 4.2.1.132, 4.2.1.80), no gene assigned.
- 4-Hydroxy-2-oxohexanoic acid => Propanal + Pyruvate in the cytosol. 4-hydroxy-2-oxopentanoate aldolase(p-xylene) (EC 4.1.2, 4.1.2.n4, 4.1.3.39), encoded by WP_005245212.1.
- H2O + 2-Hydroxy-5-methyl-cis,cis-muconic semialdehyde => Formate + H+ + 2-Hydroxy-cis-hex-2,4-dienoate in the cytosol. 2 hydroxymuconic semi aldehyde  p xylene (EC 3.7.1.9), encoded by WP_005245189.1.
- H+ + NADH + O2 + Toluene => H2O + NAD+ + Benzyl alcohol in the cytosol. Toluene monooxygenase  pWW0 (EC 1.14.13, 1.14.13.), encoded by WP_025433214.1.

Genes: WP_025433317.1, WP_005250914.1, WP_005237880.1, WP_005238985.1, WP_005251366.1, WP_005250165.1, WP_005245189.1, WP_005245212.1, WP_005251368.1, WP_005251370.1, WP_025433214.1